One subsystem of AGORA2 Escherichia coli DEC10A, a genome-scale metabolic model of Escherichia coli DEC10A, version 2.01: 15 reactions and 22 genes.

1. 4-amino-5-hydroxymethyl-2-methylpyrimidine synthetase
   5-amino-1-(5-phospho-D-ribosyl)imidazole + H2O -> 4-Amino-5-hydroxymethyl-2-methylpyrimidine + glycolaldehyde + 0.5 O2 + phosphate  (cytosol)
   Genes: BD17_RS27780
   MetaNetX MNXR80464

2. hydroxymethylpyrimidine kinase (ATP), EC 2.7.1.49
   4-Amino-5-hydroxymethyl-2-methylpyrimidine + ATP -> 4-Amino-2-methyl-5-phosphomethylpyrimidine + ADP + H+  (cytosol)
   Genes: BD17_RS14245
   MetaNetX MNXR2985

3. phosphomethylpyrimidine kinase, EC 2.7.4.7
   4-Amino-2-methyl-5-phosphomethylpyrimidine + ATP -> 2-Methyl-4-amino-5-hydroxymethylpyrimidine diphosphate + ADP  (cytosol)
   Genes: 868180.3.2872_18.peg
   MetaNetX MNXR69768

4. thiamine-phosphate diphosphorylase, EC 2.5.1.3
   2-Methyl-4-amino-5-hydroxymethylpyrimidine diphosphate + 4-Methyl-5-(2-phosphoethyl)-thiazole + H+ -> Diphosphate + Thiamin monophosphate  (cytosol)
   Genes: BD17_RS27785
   MetaNetX MNXR55960

5. Thiamin Phosphatase, EC 3.1.3.1, 3.1.3.100, 3.1.3.2
   H2O + Thiamin monophosphate -> phosphate + Thiamin  (cytosol)
   KEGG R02135; MetaNetX MNXR104823

6. thiamine kinase, EC 2.7.1.89
   ATP + Thiamin -> ADP + H+ + Thiamin monophosphate  (cytosol)
   Genes: WP_001116556.1 or BD17_RS07580

7. thiamine-phosphate kinase, EC 2.7.4.16
   ATP + Thiamin monophosphate -> ADP + Thiamine diphosphate  (cytosol)
   Genes: WP_000742089.1 or BD17_RS02695

8. Thiamine-phosphate diphosphorylase
   2-Methyl-4-amino-5-hydroxymethylpyrimidine diphosphate + 4-Methyl-5-[2-(phosphonooxy)ethyl]-1,3-thiazole-2-carboxylate + 2 H+ <-> CO2 + Diphosphate + Thiamin monophosphate  (cytosol)
   Genes: 868180.3.5578_5.peg

9. thiaminase, EC 3.5.99.2
   H2O + Thiamin -> 4-Amino-5-hydroxymethyl-2-methylpyrimidine + 4-Methyl-5-(2-hydroxyethyl)-thiazole + H+  (cytosol)
   Genes: WP_000766899.1 or BD17_RS04140 or WP_001237072.1
   MetaNetX MNXR5106

10. hydroxyethylthiazole kinase, EC 2.7.1.50
   4-Methyl-5-(2-hydroxyethyl)-thiazole + ATP -> 4-Methyl-5-(2-phosphoethyl)-thiazole + ADP + H+  (cytosol)
   Genes: BD17_RS14250 or WP_001195587.1
   MetaNetX MNXR2946

11. 4-amino-2-methyl-5-phosphomethylpyrimidine synthetase
   5-amino-1-(5-phospho-D-ribosyl)imidazole + H2O + NAD+ -> 4-Amino-2-methyl-5-phosphomethylpyrimidine + 2 Formate + 3 H+ + NADH  (cytosol)
   MetaNetX MNXR68362

12. 4-amino-2-methyl-5-phosphomethylpyrimidine synthetase
   5-amino-1-(5-phospho-D-ribosyl)imidazole + S-Adenosyl-L-methionine -> 4-Amino-2-methyl-5-phosphomethylpyrimidine + carbon monoxide + 5-Deoxyadenosine + Formate + 2 H+ + L-methionine  (cytosol)
   Genes: 868180.3.5577_16.peg

13. tRNA uracil 4-sulfurtransferase
   Adenylyl-[ThiS protein] + S-sulfanylcysteine-[IscS protein] + NADPH <-> AMP + HS-[IscS protein] + NADP+ + Thiocarboxy-[ThiS protein]  (cytosol)
   Genes: 868180.3.530_21.peg

14. Thiazole synthase
   1-deoxy-D-xylulose 5-phosphate + Iminoglycine + Thiocarboxy-[ThiS protein] <-> 2-[(2R,5Z)-2-Carboxy-4-methylthiazol-5(2H)-ylidene]ethyl phosphate + 2 H2O + H+ + [ThiS protein]  (cytosol)
   Genes: 868180.3.5581.peg

15. thiazole phosphate synthesis
   ATP + L-cysteine + 1-deoxy-D-xylulose 5-phosphate + L-tyrosine -> 4-Hydroxy-benzyl alcohol + 4-Methyl-5-(2-phosphoethyl)-thiazole + L-alanine + AMP + CO2 + H2O + H+ + Diphosphate  (cytosol)
   Genes: unknown gene and BD17_RS27790 and unknown gene and WP_000144575.1 and BD17_RS27800 and (WP_001166230.1 or BD17_RS27795)
   MetaNetX MNXR69971

Genes: BD17_RS27780, 868180.3.5577_16.peg, 868180.3.5581.peg, BD17_RS14250, WP_001195587.1, BD17_RS14245, 868180.3.2872_18.peg, 868180.3.530_21.peg, BD17_RS27790, WP_000144575.1, BD17_RS27800, WP_001166230.1, BD17_RS27795, WP_001116556.1, BD17_RS07580, WP_000766899.1, BD17_RS04140, WP_001237072.1, WP_000742089.1, BD17_RS02695, BD17_RS27785, 868180.3.5578_5.peg

Subsystem: Thiamine metabolism